Transport [c, mm] in Saccharomyces cerevisiae S288C
Subsystem of The Consensus Genome-Scale Metabolic Model of Yeast (hongzhonglu/digital_cell_course), a genome-scale metabolic model of Saccharomyces cerevisiae S288C. It holds 14 reactions.

- H2O [cytoplasm] <-> H2O [mitochondrial membrane]. H2O transport, cytoplasm-mitochondrial membrane, no gene assigned. MetaNetX MNXR98641.
- CO2 [cytoplasm] <-> CO2 [mitochondrial membrane]. carbon dioxide transport, cytoplasm-mitochondrial membrane, no gene assigned. MetaNetX MNXR96810.
- palmitoleoyl-CoA(4-) [cytoplasm] <-> palmitoleoyl-CoA(4-) [mitochondrial membrane]. palmitoleoyl-CoA transport, cytoplasm-mitochondrial membrane, no gene assigned.
- oleoyl-CoA [cytoplasm] <-> oleoyl-CoA [mitochondrial membrane]. oleoyl-CoA transport, cytoplasm-mitochondrial membrane, no gene assigned. MetaNetX MNXR128426.
- diglyceride (1-16:0, 2-16:1) [mitochondrial membrane] <-> diglyceride (1-16:0, 2-16:1) [cytoplasm]. diglyceride (1-16:0, 2-16:1) transport, mitochondrial membrane-cytoplasm, no gene assigned.
- diglyceride (1-16:1, 2-16:1) [mitochondrial membrane] <-> diglyceride (1-16:1, 2-16:1) [cytoplasm]. diglyceride (1-16:1, 2-16:1) transport, mitochondrial membrane-cytoplasm, no gene assigned.
- diglyceride (1-18:0, 2-16:1) [mitochondrial membrane] <-> diglyceride (1-18:0, 2-16:1) [cytoplasm]. diglyceride (1-18:0, 2-16:1) transport, mitochondrial membrane-cytoplasm, no gene assigned.
- diglyceride (1-18:1, 2-16:1) [mitochondrial membrane] <-> diglyceride (1-18:1, 2-16:1) [cytoplasm]. diglyceride (1-18:1, 2-16:1) transport, mitochondrial membrane-cytoplasm, no gene assigned.
- diglyceride (1-16:0, 2-18:1) [mitochondrial membrane] <-> diglyceride (1-16:0, 2-18:1) [cytoplasm]. diglyceride (1-16:0, 2-18:1) transport, mitochondrial membrane-cytoplasm, no gene assigned.
- diglyceride (1-16:1, 2-18:1) [mitochondrial membrane] <-> diglyceride (1-16:1, 2-18:1) [cytoplasm]. diglyceride (1-16:1, 2-18:1) transport, mitochondrial membrane-cytoplasm, no gene assigned.
- palmitate [mitochondrial membrane] <-> palmitate [cytoplasm]. palmitate transport, mitochondrial membrane-cytoplasm, no gene assigned. MetaNetX MNXR99101.
- stearate [mitochondrial membrane] <-> stearate [cytoplasm]. stearate transport, mitochondrial membrane-cytoplasm, no gene assigned. MetaNetX MNXR99109.
- phosphatidylglycerol backbone [mitochondrial membrane] -> phosphatidylglycerol backbone [cytoplasm]. phosphatidylglycerol transport, no gene assigned. pseudo-reaction part of the SLIMEr formalism (PR #112); units in mg/gDWh
- cardiolipin backbone [mitochondrial membrane] -> cardiolipin backbone [cytoplasm]. cardiolipin transport, no gene assigned. pseudo-reaction part of the SLIMEr formalism (PR #112); units in mg/gDWh